A KEGG organism pathway
Organism: Aquimarina besae (Prokaryotes > Bacteria > Bacteroidota > Aquimarina)
Projected from a reference pathway through KEGG orthologs, so not all of it need apply to this organism.
Only part of this genome's gene assignments is listed here.

[Reactions]
Acetyl-[acyl-carrier protein] + Malonyl-[acyl-carrier protein] => Acetoacetyl-[acp]. Acetyl-[acyl-carrier protein] + Malonyl-[acyl-carrier protein] <=> Acetoacetyl-[acp] + CO2 + Acyl-carrier protein (R04355, EC 2.3.1.179, 2.3.1.41). Catalysed by 3-oxoacyl-[acyl-carrier-protein] synthase I: ACE94K_17585; 3-oxoacyl-[acyl-carrier-protein] synthase II: fabF (ACE94K_03410).
Butyryl-[acp] + Malonyl-[acyl-carrier protein] => 3-Oxohexanoyl-[acp]. Butyryl-[acp] + Malonyl-[acyl-carrier protein] <=> 3-Oxohexanoyl-[acp] + CO2 + Acyl-carrier protein (R04952, EC 2.3.1.179, 2.3.1.41). Catalysed by 3-oxoacyl-[acyl-carrier-protein] synthase I: ACE94K_17585; 3-oxoacyl-[acyl-carrier-protein] synthase II: fabF.
Hexanoyl-[acp] + Malonyl-[acyl-carrier protein] => 3-Oxooctanoyl-[acp]. Hexanoyl-[acp] + Malonyl-[acyl-carrier protein] <=> 3-Oxooctanoyl-[acp] + CO2 + Acyl-carrier protein (R04957, EC 2.3.1.179, 2.3.1.41). Catalysed by 3-oxoacyl-[acyl-carrier-protein] synthase I: ACE94K_17585; 3-oxoacyl-[acyl-carrier-protein] synthase II: fabF.
Octanoyl-[acp] + Malonyl-[acyl-carrier protein] => 3-Oxodecanoyl-[acp]. Octanoyl-[acp] + Malonyl-[acyl-carrier protein] <=> 3-Oxodecanoyl-[acp] + CO2 + Acyl-carrier protein (R04960, EC 2.3.1.179, 2.3.1.41). Catalysed by 3-oxoacyl-[acyl-carrier-protein] synthase I: ACE94K_17585; 3-oxoacyl-[acyl-carrier-protein] synthase II: fabF.
Decanoyl-[acp] + Malonyl-[acyl-carrier protein] => 3-Oxododecanoyl-[acp]. Decanoyl-[acp] + Malonyl-[acyl-carrier protein] <=> 3-Oxododecanoyl-[acp] + CO2 + Acyl-carrier protein (R04963, EC 2.3.1.179, 2.3.1.41). Catalysed by 3-oxoacyl-[acyl-carrier-protein] synthase I: ACE94K_17585; 3-oxoacyl-[acyl-carrier-protein] synthase II: fabF.
Dodecanoyl-[acyl-carrier protein] + Malonyl-[acyl-carrier protein] => 3-Oxotetradecanoyl-[acp]. Dodecanoyl-[acyl-carrier protein] + Malonyl-[acyl-carrier protein] <=> 3-Oxotetradecanoyl-[acp] + CO2 + Acyl-carrier protein (R04726, EC 2.3.1.179, 2.3.1.41). Catalysed by 3-oxoacyl-[acyl-carrier-protein] synthase I: ACE94K_17585; 3-oxoacyl-[acyl-carrier-protein] synthase II: fabF.
Tetradecanoyl-[acp] + Malonyl-[acyl-carrier protein] => 3-Oxohexadecanoyl-[acp]. Tetradecanoyl-[acp] + Malonyl-[acyl-carrier protein] <=> 3-Oxohexadecanoyl-[acp] + CO2 + Acyl-carrier protein (R04968, EC 2.3.1.179, 2.3.1.41). Catalysed by 3-oxoacyl-[acyl-carrier-protein] synthase I: ACE94K_17585; 3-oxoacyl-[acyl-carrier-protein] synthase II: fabF.
Acetyl-CoA => Malonyl-CoA. ATP + Acetyl-CoA + HCO3- <=> ADP + Orthophosphate + Malonyl-CoA (R00742, EC 6.4.1.2). Catalysed by acetyl-CoA carboxylase, biotin carboxylase subunit: accC (ACE94K_02970), accC (ACE94K_11920); acetyl-CoA carboxylase carboxyl transferase subunit beta: accD (ACE94K_08745); acetyl-CoA carboxylase biotin carboxyl carrier protein: accB (ACE94K_02965).
Hexadecanoyl-[acp] => 3-Oxostearoyl-[acp]. Hexadecanoyl-[acp] + Malonyl-[acyl-carrier protein] <=> 3-Oxostearoyl-[acp] + Acyl-carrier protein + CO2 (R07762, EC 2.3.1.179, 2.3.1.41). Catalysed by 3-oxoacyl-[acyl-carrier-protein] synthase I: ACE94K_17585; 3-oxoacyl-[acyl-carrier-protein] synthase II: fabF.
Links Octadecanoyl-[acyl-carrier protein] and Oleoyl-[acyl-carrier protein]. Octadecanoyl-[acyl-carrier protein] + 2 Reduced ferredoxin + Oxygen + 2 H+ <=> Oleoyl-[acyl-carrier protein] + 2 Oxidized ferredoxin + 2 H2O (R03370, EC 1.14.19.2). Catalysed by acyl-[acyl-carrier protein] desaturase: ACE94K_05020.

Name of this pathway: Fatty acid metabolism - Aquimarina besae
KEGG pathway abez01212
Class: Pathway map

[Modules complete in this genome]
Fatty acid biosynthesis, elongation (M00083)
